Carbon metabolism - Sphingobium sp. AntQ-1
KEGG pathway spag01200
Organism: Sphingobium sp. AntQ-1 (Prokaryotes > Bacteria > Alphaproteobacteria > Sphingobium)
Derived from the reference map by orthology, which does not show that the pathway is active here.
Only part of this genome's gene assignments is listed here.
Class: Pathway map

[Glycolysis (Embden-Meyerhof pathway), glucose => pyruvate (module M00001, complete in this genome)]
(1) alpha-D-Glucose => alpha-D-Glucose 6-phosphate. ATP + alpha-D-Glucose <=> ADP + alpha-D-Glucose 6-phosphate (R01786, EC 2.7.1.2). Catalysed by glucokinase: glk (sphantq_03067).
(2) alpha-D-Glucose 6-phosphate <=> D-Fructose 6-phosphate (R13199, EC 5.3.1.9). Catalysed by glucose-6-phosphate isomerase: pgi (sphantq_00061).
(3) D-Fructose 6-phosphate => D-Fructose 1,6-bisphosphate. ATP + D-Fructose 6-phosphate <=> ADP + D-Fructose 1,6-bisphosphate (R00756, EC 2.7.1.11). Catalysed by 6-phosphofructokinase 2: pfkB (sphantq_00481).
(4) D-Fructose 1,6-bisphosphate <=> Glycerone phosphate + D-Glyceraldehyde 3-phosphate (R01068, EC 4.1.2.13). Catalysed by fructose-bisphosphate aldolase, class I: fda (sphantq_03430); fructose-bisphosphate aldolase, class I: fbaB (sphantq_00484).
(5) Glycerone phosphate <=> D-Glyceraldehyde 3-phosphate. D-Glyceraldehyde 3-phosphate <=> Glycerone phosphate (R01015, EC 5.3.1.1). Catalysed by triosephosphate isomerase (TIM): tpiA (sphantq_00877).
(6) D-Glyceraldehyde 3-phosphate <=> 3-Phospho-D-glyceroyl phosphate. D-Glyceraldehyde 3-phosphate + Orthophosphate + NAD+ <=> 3-Phospho-D-glyceroyl phosphate + NADH + H+ (R01061, EC 1.2.1.12). Catalysed by glyceraldehyde 3-phosphate dehydrogenase (phosphorylating): gapA (sphantq_03426).
(7) 3-Phospho-D-glyceroyl phosphate <=> 3-Phospho-D-glycerate. ATP + 3-Phospho-D-glycerate <=> ADP + 3-Phospho-D-glyceroyl phosphate (R01512, EC 2.7.2.3). Catalysed by phosphoglycerate kinase: pgk (sphantq_03427).
(8) 3-Phospho-D-glycerate <=> 2-Phospho-D-glycerate. 2-Phospho-D-glycerate <=> 3-Phospho-D-glycerate (R01518, EC 5.4.2.11). Catalysed by 2,3-bisphosphoglycerate-dependent phosphoglycerate mutase: gpmA_3 (sphantq_03103); 2,3-bisphosphoglycerate-dependent phosphoglycerate mutase: gpmA_2 (sphantq_02470).
(9) 2-Phospho-D-glycerate <=> Phosphoenolpyruvate. 2-Phospho-D-glycerate <=> Phosphoenolpyruvate + H2O (R00658, EC 4.2.1.11). Catalysed by enolase 1/2/3: eno (sphantq_00305).
(10) Phosphoenolpyruvate => Pyruvate. ATP + Pyruvate <=> ADP + Phosphoenolpyruvate (R00200, EC 2.7.1.40). Catalysed by pyruvate kinase: ttuE (sphantq_01210).

[Citrate cycle, second carbon oxidation, 2-oxoglutarate => oxaloacetate (module M00011, complete in this genome)]
(1) 2-Oxoglutarate + Enzyme N6-(lipoyl)lysine => [Dihydrolipoyllysine-residue succinyltransferase] S-succinyldihydrolipoyllysine. 2-Oxoglutarate + Thiamin diphosphate <=> 3-Carboxy-1-hydroxypropyl-ThPP + CO2 (R00621, EC 1.2.4.2). Catalysed by 2-oxoglutarate dehydrogenase E1 component: sucA (sphantq_02645). Then: 3-Carboxy-1-hydroxypropyl-ThPP + Enzyme N6-(lipoyl)lysine <=> [Dihydrolipoyllysine-residue succinyltransferase] S-succinyldihydrolipoyllysine + Thiamin diphosphate (R03316, EC 1.2.4.2). Catalysed by 2-oxoglutarate dehydrogenase E1 component: sucA. Alternatively: 2-Oxoglutarate + Enzyme N6-(lipoyl)lysine <=> [Dihydrolipoyllysine-residue succinyltransferase] S-succinyldihydrolipoyllysine + CO2 (R01700, EC 1.2.4.2). Catalysed by 2-oxoglutarate dehydrogenase E1 component: sucA.
(2) [Dihydrolipoyllysine-residue succinyltransferase] S-succinyldihydrolipoyllysine => Succinyl-CoA + Enzyme N6-(dihydrolipoyl)lysine. Succinyl-CoA + Enzyme N6-(dihydrolipoyl)lysine <=> CoA + [Dihydrolipoyllysine-residue succinyltransferase] S-succinyldihydrolipoyllysine (R02570, EC 2.3.1.61). Catalysed by 2-oxoglutarate dehydrogenase E2 component (dihydrolipoamide succinyltransferase): sucB (sphantq_02646).
(3) Enzyme N6-(dihydrolipoyl)lysine => Enzyme N6-(lipoyl)lysine. Enzyme N6-(dihydrolipoyl)lysine + NAD+ <=> Enzyme N6-(lipoyl)lysine + NADH + H+ (R07618, EC 1.8.1.4). Catalysed by dihydrolipoyl dehydrogenase: lpd3 (sphantq_02647), lpd (sphantq_03640).
(4) Succinyl-CoA <=> Succinate. ATP + Succinate + CoA <=> ADP + Orthophosphate + Succinyl-CoA (R00405, EC 6.2.1.5). Catalysed by succinyl-CoA synthetase alpha subunit: sucD (sphantq_02644); succinyl-CoA synthetase beta subunit: sucC (sphantq_00953). Alternatively: Succinyl-CoA + Acetate <=> Acetyl-CoA + Succinate (R10343, EC 2.8.3.18). Catalysed by succinyl-CoA:acetate CoA-transferase: sphantq_00543.
(5) Succinate <=> Fumarate. Quinone + Succinate <=> Hydroquinone + Fumarate (R02164, EC 1.3.5.1). Catalysed by succinate dehydrogenase flavoprotein subunit: sdhA (sphantq_01198); succinate dehydrogenase iron-sulfur subunit: sdhB (sphantq_02640).
(6) Fumarate <=> (S)-Malate. (S)-Malate <=> Fumarate + H2O (R01082, EC 4.2.1.2). Catalysed by fumarate hydratase, class I: fumB (sphantq_01835); fumarate hydratase, class II: fumC (sphantq_01504).
(7) (S)-Malate <=> Oxaloacetate. (S)-Malate + NAD+ <=> Oxaloacetate + NADH + H+ (R00342, EC 1.1.1.37). Catalysed by malate dehydrogenase: mdh (sphantq_02643).

[Pentose phosphate pathway, non-oxidative phase, fructose-6P => ribose-5P (module M00007, complete in this genome)]
(1) D-Fructose 6-phosphate + D-Glyceraldehyde 3-phosphate <=> D-Erythrose 4-phosphate + D-Xylulose 5-phosphate (R01067, EC 2.2.1.1). Catalysed by transketolase: tktA (sphantq_03425).
(2) D-Erythrose 4-phosphate + D-Fructose 6-phosphate <=> Sedoheptulose 7-phosphate + D-Glyceraldehyde 3-phosphate. Sedoheptulose 7-phosphate + D-Glyceraldehyde 3-phosphate <=> D-Erythrose 4-phosphate + D-Fructose 6-phosphate (R08575, EC 2.2.1.2). Catalysed by transaldolase: tal (sphantq_02819).
(3) Sedoheptulose 7-phosphate + D-Glyceraldehyde 3-phosphate <=> D-Ribose 5-phosphate + D-Xylulose 5-phosphate (R01641, EC 2.2.1.1). Catalysed by transketolase: tktA.
(4) D-Xylulose 5-phosphate <=> D-Ribulose 5-phosphate. D-Ribulose 5-phosphate <=> D-Xylulose 5-phosphate (R01529, EC 5.1.3.1). Catalysed by ribulose-phosphate 3-epimerase: rpe (sphantq_01883).
(5) D-Ribulose 5-phosphate <=> D-Ribose 5-phosphate. D-Ribose 5-phosphate <=> D-Ribulose 5-phosphate (R01056, EC 5.3.1.6). Catalysed by ribose 5-phosphate isomerase B: rpiB (sphantq_00247).

[Entner-Doudoroff pathway, glucose-6P => glyceraldehyde-3P + pyruvate (module M00008, complete in this genome)]
(1) beta-D-Glucose 6-phosphate => D-Glucono-1,5-lactone 6-phosphate. beta-D-Glucose 6-phosphate + NADP+ <=> D-Glucono-1,5-lactone 6-phosphate + NADPH + H+ (R02736, EC 1.1.1.363, 1.1.1.49). Catalysed by glucose-6-phosphate 1-dehydrogenase: zwf_1 (sphantq_03069), zwf_2 (sphantq_04188).
(2) D-Glucono-1,5-lactone 6-phosphate => 6-Phospho-D-gluconate. D-Glucono-1,5-lactone 6-phosphate + H2O <=> 6-Phospho-D-gluconate (R02035, EC 3.1.1.31). Catalysed by 6-phosphogluconolactonase: nagB (sphantq_03021).
(3) 6-Phospho-D-gluconate => 2-Dehydro-3-deoxy-6-phospho-D-gluconate. 6-Phospho-D-gluconate <=> 2-Dehydro-3-deoxy-6-phospho-D-gluconate + H2O (R02036, EC 4.2.1.12). Catalysed by phosphogluconate dehydratase: edd (sphantq_03068).
(4) 2-Dehydro-3-deoxy-6-phospho-D-gluconate <=> D-Glyceraldehyde 3-phosphate + Pyruvate (R05605, EC 4.1.2.14). Catalysed by 2-dehydro-3-deoxyphosphogluconate aldolase / (4S)-4-hydroxy-2-oxoglutarate aldolase: eda (sphantq_03066).

[Citrate cycle, first carbon oxidation, oxaloacetate => 2-oxoglutarate (module M00010, complete in this genome)]
(1) Oxaloacetate + Acetyl-CoA <=> Citrate. Citrate + CoA <=> Acetyl-CoA + H2O + Oxaloacetate (R00351, EC 2.3.3.1). Catalysed by citrate synthase: gltA (sphantq_03464).
(2) Citrate => Isocitrate. Citrate <=> cis-Aconitate + H2O (R01325, EC 4.2.1.3). Catalysed by aconitate hydratase 2 / 2-methylisocitrate dehydratase: acnB (sphantq_00825); aconitate hydratase A / 2-methylisocitrate dehydratase: acnA (sphantq_00824). Then: Isocitrate <=> cis-Aconitate + H2O (R01900, EC 4.2.1.3). Catalysed by aconitate hydratase 2 / 2-methylisocitrate dehydratase: acnB; aconitate hydratase A / 2-methylisocitrate dehydratase: acnA. Alternatively: Citrate <=> Isocitrate (R01324, EC 4.2.1.3). Catalysed by aconitate hydratase 2 / 2-methylisocitrate dehydratase: acnB; aconitate hydratase A / 2-methylisocitrate dehydratase: acnA.
(3) Isocitrate => 2-Oxoglutarate. Isocitrate + NADP+ <=> Oxalosuccinate + NADPH + H+ (R01899, EC 1.1.1.42). Catalysed by isocitrate dehydrogenase: icd (sphantq_00924). Then: Oxalosuccinate <=> 2-Oxoglutarate + CO2 (R00268, EC 1.1.1.42). Catalysed by isocitrate dehydrogenase: icd. Alternatively: Isocitrate + NADP+ <=> 2-Oxoglutarate + CO2 + NADPH + H+ (R00267, EC 1.1.1.42). Catalysed by isocitrate dehydrogenase: icd.

[Pyruvate oxidation, pyruvate => acetyl-CoA (module M00307, complete in this genome)]
(1) Pyruvate + Thiamin diphosphate => 2-(alpha-Hydroxyethyl)thiamine diphosphate. Pyruvate + Thiamin diphosphate <=> 2-(alpha-Hydroxyethyl)thiamine diphosphate + CO2 (R00014, EC 1.2.4.1). Catalysed by pyruvate dehydrogenase E1 component subunit alpha: acoA (sphantq_00303); pyruvate dehydrogenase E1 component subunit beta: dxs_1 (sphantq_00302).
(2) 2-(alpha-Hydroxyethyl)thiamine diphosphate + Enzyme N6-(lipoyl)lysine <=> [Dihydrolipoyllysine-residue acetyltransferase] S-acetyldihydrolipoyllysine + Thiamin diphosphate (R03270, EC 1.2.4.1). Catalysed by pyruvate dehydrogenase E1 component subunit alpha: acoA; pyruvate dehydrogenase E1 component subunit beta: dxs_1.
(3) [Dihydrolipoyllysine-residue acetyltransferase] S-acetyldihydrolipoyllysine => Acetyl-CoA + Enzyme N6-(dihydrolipoyl)lysine. Acetyl-CoA + Enzyme N6-(dihydrolipoyl)lysine <=> CoA + [Dihydrolipoyllysine-residue acetyltransferase] S-acetyldihydrolipoyllysine (R02569, EC 2.3.1.12). Catalysed by pyruvate dehydrogenase E2 component (dihydrolipoyllysine-residue acetyltransferase): pdhC (sphantq_03642).
* Alternative to steps 1-3: Pyruvate => Acetyl-CoA. Pyruvate + CoA + NAD+ <=> Acetyl-CoA + CO2 + NADH + H+ (R00209, EC 1.2.1.104). Catalysed by pyruvate dehydrogenase E1 component subunit alpha: acoA; pyruvate dehydrogenase E1 component subunit beta: dxs_1; dihydrolipoyl dehydrogenase: lpd3, lpd; pyruvate dehydrogenase E2 component (dihydrolipoyllysine-residue acetyltransferase): pdhC. Alternatively: 2 Reduced ferredoxin + Acetyl-CoA + CO2 + 2 H+ <=> 2 Oxidized ferredoxin + Pyruvate + CoA (R01196, EC 1.2.7.1). Catalysed by pyruvate-ferredoxin/flavodoxin oxidoreductase: nifJ (sphantq_00526). Alternatively: Pyruvate + CoA + Oxidized flavodoxin <=> Acetyl-CoA + CO2 + Reduced flavodoxin (R10866, EC 1.2.8.1). Catalysed by pyruvate-ferredoxin/flavodoxin oxidoreductase: nifJ.
(4) Enzyme N6-(dihydrolipoyl)lysine => Enzyme N6-(lipoyl)lysine. Reaction R07618 (lpd3, lpd), as in step 3 of module M00011.

[Cysteine biosynthesis, serine => cysteine (module M00021, complete in this genome)]
(1) L-Serine => O-Acetyl-L-serine. L-Serine + Acetyl-CoA <=> O-Acetyl-L-serine + CoA (R00586, EC 2.3.1.30). Catalysed by serine O-acetyltransferase: dapH_1 (sphantq_01103), cysE (sphantq_03000).
(2) O-Acetyl-L-serine + Hydrogen sulfide => L-Cysteine. O-Acetyl-L-serine + Hydrogen sulfide <=> L-Cysteine + Acetate (R00897, EC 2.5.1.47). Catalysed by cysteine synthase: cysK_1 (sphantq_01069), cysK_2 (sphantq_01180).

[Phosphate acetyltransferase-acetate kinase pathway, acetyl-CoA => acetate (module M00579, complete in this genome)]
(1) Acetyl-CoA <=> Acetyl phosphate. Acetyl-CoA + Orthophosphate <=> CoA + Acetyl phosphate (R00230, EC 2.3.1.8). Catalysed by phosphate acetyltransferase: sphantq_00577.
(2) Acetyl phosphate <=> Acetate. ATP + Acetate <=> ADP + Acetyl phosphate (R00315, EC 2.7.2.1). Catalysed by acetate kinase: ackA_1 (sphantq_00578), ackA_2 (sphantq_04207).

[CAM (Crassulacean acid metabolism), light (module M00169, complete in this genome)]
(1) (S)-Malate <=> Pyruvate + CO2. (S)-Malate + NADP+ <=> Pyruvate + CO2 + NADPH + H+ (R00216, EC 1.1.1.40). Catalysed by malate dehydrogenase (oxaloacetate-decarboxylating)(NADP+): maeB (sphantq_00225), tme_1 (sphantq_00636), tme_2 (sphantq_02008).
(2) Pyruvate => Phosphoenolpyruvate. ATP + Pyruvate + Orthophosphate <=> AMP + Phosphoenolpyruvate + Diphosphate (R00206, EC 2.7.9.1). Catalysed by pyruvate, orthophosphate dikinase: ppdK (sphantq_00124).

[Reductive pentose phosphate cycle (Calvin cycle) (module M00165, partly present)]
(1) CO2 + D-Ribulose 1,5-bisphosphate => 3-Phospho-D-glycerate. Reaction R00024.
(2) 3-Phospho-D-glycerate <=> 3-Phospho-D-glyceroyl phosphate. Reaction R01512 (pgk), as in step 7 of module M00001.
(3) 3-Phospho-D-glyceroyl phosphate <=> D-Glyceraldehyde 3-phosphate. Reaction R01061 (gapA), as in step 6 of module M00001.
(4) D-Glyceraldehyde 3-phosphate <=> Glycerone phosphate. Reaction R01015 (tpiA), as in step 5 of module M00001.
(5) D-Glyceraldehyde 3-phosphate + Glycerone phosphate <=> D-Fructose 1,6-bisphosphate. Reaction R01068 (fda, fbaB), as in step 4 of module M00001.
(6) D-Fructose 1,6-bisphosphate => D-Fructose 6-phosphate. D-Fructose 1,6-bisphosphate + H2O <=> D-Fructose 6-phosphate + Orthophosphate (R00762, EC 3.1.3.11). Catalysed by fructose-1,6-bisphosphatase I: fbp (sphantq_02591); fructose-1,6-bisphosphatase II / sedoheptulose-1,7-bisphosphatase: glpX (sphantq_02365).
(7) D-Fructose 6-phosphate + D-Glyceraldehyde 3-phosphate <=> D-Erythrose 4-phosphate + D-Xylulose 5-phosphate. Reaction R01067 (tktA), as in step 1 of module M00007.
(8) D-Erythrose 4-phosphate + Glycerone phosphate => Sedoheptulose 1,7-bisphosphate. Sedoheptulose 1,7-bisphosphate <=> Glycerone phosphate + D-Erythrose 4-phosphate (R01829, EC 4.1.2.13). Catalysed by fructose-bisphosphate aldolase, class I: fda; fructose-bisphosphate aldolase, class I: fbaB.
(9) From the product of step 7: D-Erythrose 4-phosphate + D-Fructose 6-phosphate <=> Sedoheptulose 7-phosphate + D-Glyceraldehyde 3-phosphate. Reaction R08575 (tal), as in step 2 of module M00007.
(10) From the product of step 8: Sedoheptulose 1,7-bisphosphate => Sedoheptulose 7-phosphate. Sedoheptulose 1,7-bisphosphate + H2O <=> Sedoheptulose 7-phosphate + Orthophosphate (R01845, EC 3.1.3.11, 3.1.3.37). Catalysed by fructose-1,6-bisphosphatase II / sedoheptulose-1,7-bisphosphatase: glpX.
(11) Sedoheptulose 7-phosphate + D-Glyceraldehyde 3-phosphate <=> D-Ribose 5-phosphate + D-Xylulose 5-phosphate. Reaction R01641 (tktA), as in step 3 of module M00007.
(12) D-Ribose 5-phosphate <=> D-Ribulose 5-phosphate. Reaction R01056 (rpiB), as in step 5 of module M00007.
(13) From the product of step 11: D-Xylulose 5-phosphate <=> D-Ribulose 5-phosphate. Reaction R01529 (rpe), as in step 4 of module M00007.
(14) D-Ribulose 5-phosphate => D-Ribulose 1,5-bisphosphate. Reaction R01523.

[Reductive citrate cycle (Arnon-Buchanan cycle) (module M00173, partly present)]
(1) Acetyl-CoA <=> Pyruvate. Reaction R01196 (nifJ), as in the alternative to steps 1-3 of module M00307. Alternatively: Reaction R10866 (nifJ), as in the alternative to steps 1-3 of module M00307.
(2) Pyruvate => Phosphoenolpyruvate. ATP + Pyruvate + H2O <=> AMP + Phosphoenolpyruvate + Orthophosphate (R00199, EC 2.7.9.2). Catalysed by pyruvate, water dikinase: ppsA (sphantq_00487). Alternatively: Reaction R00206 (ppdK), as in step 2 of module M00169.
(3) Phosphoenolpyruvate => Oxaloacetate. Orthophosphate + Oxaloacetate <=> H2O + Phosphoenolpyruvate + CO2 (R00345, EC 4.1.1.31). Catalysed by phosphoenolpyruvate carboxylase: ppc (sphantq_02246).
(4) Oxaloacetate <=> (S)-Malate. Reaction R00342 (mdh), as in step 7 of module M00011.
(5) (S)-Malate <=> Fumarate. Reaction R01082 (fumB, fumC), as in step 6 of module M00011.
(6) Fumarate <=> Succinate. Reaction R02164 (sdhA, sdhB), as in step 5 of module M00011.
(7) Succinate <=> Succinyl-CoA. Reaction R00405 (sucD, sucC), as in step 4 of module M00011.
(8) Succinyl-CoA <=> 2-Oxoglutarate. Reaction R01197.
(9) 2-Oxoglutarate <=> Isocitrate. Reaction R00267 (icd), as in step 3 of module M00010.
(10) Isocitrate => cis-Aconitate. Reaction R01900 (acnB, acnA), as in step 2 of module M00010.
(11) cis-Aconitate => Citrate. Reaction R01325 (acnB, acnA), as in step 2 of module M00010.
(12) Citrate => (3S)-Citryl-CoA. Reaction R01322.
(13) (3S)-Citryl-CoA => Oxaloacetate + Acetyl-CoA. Reaction R00354.

[Glycine cleavage system (module M00621, partly present)]
(1) Glycine + Lipoylprotein <=> [Protein]-S8-aminomethyldihydrolipoyllysine + CO2 (R03425, EC 1.4.4.2). Catalysed by glycine cleavage system P protein (glycine dehydrogenase) subunit 1: gcvPA (sphantq_01045).
(2) [Protein]-S8-aminomethyldihydrolipoyllysine + Tetrahydrofolate <=> Dihydrolipoylprotein + 5,10-Methylenetetrahydrofolate + Ammonia (R04125, EC 2.1.2.10). Catalysed by glycine cleavage system T protein (aminomethyltransferase): gcvT (sphantq_01047).
(3) Dihydrolipoylprotein => Lipoylprotein. Dihydrolipoylprotein + NAD+ <=> Lipoylprotein + NADH + H+ (R03815, EC 1.8.1.4). Catalysed by dihydrolipoyl dehydrogenase: lpd3, lpd.
(4) From the substrate of step 2: Glycine + Tetrahydrofolate => Ammonia + 5,10-Methylenetetrahydrofolate. Glycine + Tetrahydrofolate + NAD+ <=> 5,10-Methylenetetrahydrofolate + Ammonia + CO2 + NADH + H+ (R01221, EC 1.4.1.27). Catalysed by glycine cleavage system P protein (glycine dehydrogenase) subunit 1: gcvPA; dihydrolipoyl dehydrogenase: lpd3, lpd; glycine cleavage system T protein (aminomethyltransferase): gcvT; glycine cleavage system H protein: gcvH (sphantq_01046).

[Serine biosynthesis, glycerate-3P => serine (module M00020, partly present)]
(1) 3-Phospho-D-glycerate => 3-Phosphonooxypyruvate. 3-Phospho-D-glycerate + NAD+ <=> 3-Phosphonooxypyruvate + NADH + H+ (R01513, EC 1.1.1.95). Catalysed by D-3-phosphoglycerate dehydrogenase / 2-oxoglutarate reductase: serA (sphantq_01461).
(2) 3-Phosphonooxypyruvate => O-Phospho-L-serine. O-Phospho-L-serine + 2-Oxoglutarate <=> 3-Phosphonooxypyruvate + L-Glutamate (R04173, EC 2.6.1.52). Catalysed by phosphoserine aminotransferase: serC (sphantq_01462).
(3) O-Phospho-L-serine => L-Serine. Reaction R00582.

[Propanoyl-CoA metabolism, propanoyl-CoA => succinyl-CoA (module M00741, partly present)]
(1) Propanoyl-CoA => (S)-Methylmalonyl-CoA. ATP + Propanoyl-CoA + HCO3- <=> ADP + Orthophosphate + (S)-Methylmalonyl-CoA (R01859, EC 6.4.1.3). Catalysed by propionyl-CoA carboxylase alpha subunit: accA1_1 (sphantq_03343); propionyl-CoA carboxylase beta subunit: pccB (sphantq_03339).
(2) (S)-Methylmalonyl-CoA => (R)-Methylmalonyl-CoA. Reaction R02765.
(3) (R)-Methylmalonyl-CoA <=> Succinyl-CoA (R00833, EC 5.4.99.2). Catalysed by methylmalonyl-CoA mutase: mcm (sphantq_03341).

[Further reactions]
* Acetyl-CoA => Malonyl-CoA. ATP + Acetyl-CoA + HCO3- <=> ADP + Orthophosphate + Malonyl-CoA (R00742, EC 6.4.1.2). Catalysed by acetyl-CoA carboxylase, biotin carboxylase subunit: accC_1 (sphantq_02653), accC_2 (sphantq_03293); acetyl-CoA carboxylase carboxyl transferase subunit beta: accD (sphantq_00190); acetyl-CoA carboxylase biotin carboxyl carrier protein: accB_2 (sphantq_03271), accB_3 (sphantq_03292).
* 3-Hydroxypropionyl-CoA => Propenoyl-CoA. 3-Hydroxypropionyl-CoA <=> Propenoyl-CoA + H2O (R03045, EC 4.2.1.17). Catalysed by 3-hydroxyacyl-CoA dehydrogenase / enoyl-CoA hydratase / 3-hydroxybutyryl-CoA epimerase: fadJ_1 (sphantq_03024), fadJ_2 (sphantq_03838).
* 3-Methylfumaryl-CoA => (3S)-Citramalyl-CoA. 3-Methylfumaryl-CoA + H2O <=> (3S)-Citramalyl-CoA (R09282, EC 4.2.1.153). Catalysed by 3-methylfumaryl-CoA hydratase: meh (sphantq_04452).
* Crotonoyl-CoA <=> (S)-3-Hydroxybutanoyl-CoA. (S)-3-Hydroxybutanoyl-CoA <=> Crotonoyl-CoA + H2O (R03026, EC 4.2.1.17). Catalysed by 3-hydroxyacyl-CoA dehydrogenase / enoyl-CoA hydratase / 3-hydroxybutyryl-CoA epimerase: fadJ_1, fadJ_2.
* (S)-3-Hydroxybutanoyl-CoA <=> Acetoacetyl-CoA. (S)-3-Hydroxybutanoyl-CoA + NAD+ <=> Acetoacetyl-CoA + NADH + H+ (R01975, EC 1.1.1.35). Catalysed by 3-hydroxyacyl-CoA dehydrogenase / enoyl-CoA hydratase / 3-hydroxybutyryl-CoA epimerase: fadJ_1, fadJ_2.
* Acetoacetyl-CoA <=> Acetyl-CoA. 2 Acetyl-CoA <=> CoA + Acetoacetyl-CoA (R00238, EC 2.3.1.9). Catalysed by acetyl-CoA C-acetyltransferase: bktB_1 (sphantq_00647), fadA_2 (sphantq_03025), sphantq_03265, fadA_5 (sphantq_03350).
* Acetoacetyl-CoA <=> (R)-3-Hydroxybutanoyl-CoA. (R)-3-Hydroxybutanoyl-CoA + NADP+ <=> Acetoacetyl-CoA + NADPH + H+ (R01977, EC 1.1.1.36). Catalysed by acetoacetyl-CoA reductase: fabG_1 (sphantq_00594), phaB_1 (sphantq_00598), phaB_2 (sphantq_01169).
* Hydrogen peroxide => Oxygen. 2 Hydrogen peroxide <=> Oxygen + 2 H2O (R00009, EC 1.11.1.6). Catalysed by catalase: katA (sphantq_00506), katE_1 (sphantq_00718), katE_2 (sphantq_01706), katE_3 (sphantq_03387), katE_4 (sphantq_04264).
* Glycine => L-Serine. 5,10-Methylenetetrahydrofolate + Glycine + H2O <=> Tetrahydrofolate + L-Serine (R00945, EC 2.1.2.1). Catalysed by glycine hydroxymethyltransferase: glyA2 (sphantq_00248).
* beta-D-Glucose 6-phosphate => D-Glucono-1,5-lactone 6-phosphate. beta-D-Glucose 6-phosphate + NAD+ <=> D-Glucono-1,5-lactone 6-phosphate + NADH + H+ (R10907, EC 1.1.1.363). Catalysed by glucose-6-phosphate 1-dehydrogenase: zwf_1, zwf_2.
* Acetate => Acetyl-CoA. ATP + Acetate + CoA <=> AMP + Diphosphate + Acetyl-CoA (R00235, EC 6.2.1.1). Catalysed by acetyl-CoA synthetase: acsA (sphantq_01645).
* 10-Formyltetrahydrofolate => 5,10-Methenyltetrahydrofolate. 5,10-Methenyltetrahydrofolate + H2O <=> 10-Formyltetrahydrofolate + H+ (R01655, EC 3.5.4.9). Catalysed by methylenetetrahydrofolate dehydrogenase (NADP+) / methenyltetrahydrofolate cyclohydrolase: folD_1 (sphantq_01336), folD_2 (sphantq_03757).
* 5,10-Methenyltetrahydrofolate => 5,10-Methylenetetrahydrofolate. 5,10-Methylenetetrahydrofolate + NADP+ <=> 5,10-Methenyltetrahydrofolate + NADPH (R01220, EC 1.5.1.5). Catalysed by methylenetetrahydrofolate dehydrogenase (NADP+) / methenyltetrahydrofolate cyclohydrolase: folD_1, folD_2.
* 3-Oxopropanoate => Acetyl-CoA. 3-Oxopropanoate + CoA + NAD+ <=> Acetyl-CoA + CO2 + NADH + H+ (R00705, EC 1.2.1.18, 1.2.1.27). Catalysed by malonate-semialdehyde dehydrogenase (acetylating) / methylmalonate-semialdehyde dehydrogenase: bauC (sphantq_04118).
* 3-Oxopropanoate => Acetyl-CoA. 3-Oxopropanoate + CoA + NADP+ <=> Acetyl-CoA + CO2 + NADPH + H+ (R00706, EC 1.2.1.18). Catalysed by malonate-semialdehyde dehydrogenase (acetylating) / methylmalonate-semialdehyde dehydrogenase: bauC.
* 2-Dehydro-3-deoxy-D-gluconate => 2-Dehydro-3-deoxy-6-phospho-D-gluconate. ATP + 2-Dehydro-3-deoxy-D-gluconate <=> ADP + 2-Dehydro-3-deoxy-6-phospho-D-gluconate (R01541, EC 2.7.1.45). Catalysed by 2-dehydro-3-deoxygluconokinase: kdgK (sphantq_03006).
* Oxaloacetate => Phosphoenolpyruvate. ATP + Oxaloacetate <=> ADP + Phosphoenolpyruvate + CO2 (R00341, EC 4.1.1.49). Catalysed by phosphoenolpyruvate carboxykinase (ATP): pckA_1 (sphantq_00628), pckA_2 (sphantq_02738).
* D-Ribose 5-phosphate <=> 5-Phospho-alpha-D-ribose 1-diphosphate. ATP + D-Ribose 5-phosphate <=> AMP + 5-Phospho-alpha-D-ribose 1-diphosphate (R01049, EC 2.7.6.1). Catalysed by ribose-phosphate pyrophosphokinase: prs (sphantq_01907).
* (Z)-But-2-ene-1,2,3-tricarboxylate <=> (2S,3R)-3-Hydroxybutane-1,2,3-tricarboxylate. (2S,3R)-3-Hydroxybutane-1,2,3-tricarboxylate <=> (Z)-But-2-ene-1,2,3-tricarboxylate + H2O (R04425, EC 4.2.1.99). Catalysed by aconitate hydratase 2 / 2-methylisocitrate dehydratase: acnB; aconitate hydratase A / 2-methylisocitrate dehydratase: acnA.
* (S)-Malate <=> Acetyl-CoA + Glyoxylate. (S)-Malate + CoA <=> Acetyl-CoA + H2O + Glyoxylate (R00472, EC 2.3.3.9). Catalysed by malate synthase: glcB (sphantq_00223).
* (S)-3-Hydroxybutanoyl-CoA <=> Acetoacetyl-CoA. (S)-3-Hydroxybutanoyl-CoA + NADP+ <=> Acetoacetyl-CoA + NADPH + H+ (R01976, EC 1.1.1.157). Catalysed by 3-hydroxybutyryl-CoA dehydrogenase: hbd (sphantq_01927), paaH (sphantq_03295).
* 2-Oxoglutarate => Succinyl-CoA. 2-Oxoglutarate + CoA + NAD+ <=> Succinyl-CoA + CO2 + NADH + H+ (R08549, EC 1.2.1.105). Catalysed by 2-oxoglutarate dehydrogenase E1 component: sucA; dihydrolipoyl dehydrogenase: lpd3, lpd; 2-oxoglutarate dehydrogenase E2 component (dihydrolipoamide succinyltransferase): sucB.
* alpha-D-Glucose 6-phosphate <=> beta-D-Fructose 6-phosphate (R02740, EC 5.3.1.9). Catalysed by glucose-6-phosphate isomerase: pgi.
* L-Serine => Ammonia + Pyruvate. L-Serine <=> Pyruvate + Ammonia (R00220, EC 4.3.1.17, 4.3.1.19). Catalysed by L-serine dehydratase: sdaB (sphantq_03209); threonine dehydratase: tdcB_1 (sphantq_00795), thadh (sphantq_00973), tdcB_2 (sphantq_03691).
* Formate => CO2. Formate + NAD+ <=> H+ + CO2 + NADH (R00519, EC 1.17.1.9). Catalysed by formate dehydrogenase iron-sulfur subunit: hndC (sphantq_01284); formate dehydrogenase subunit gamma: nuoE (sphantq_01285).
* Formaldehyde => Formate. S-Formylglutathione + H2O <=> Formate + Glutathione (R00527, EC 3.1.2.12). Catalysed by S-formylglutathione hydrolase: fghA (sphantq_03992).
* Formaldehyde => Formate. S-(Hydroxymethyl)glutathione + NAD+ <=> S-Formylglutathione + NADH + H+ (R06983, EC 1.1.1.284). Catalysed by S-(hydroxymethyl)glutathione dehydrogenase / alcohol dehydrogenase: flhA_2 (sphantq_03991).

[Modules complete in this genome]
* Cysteine biosynthesis, serine => cysteine (M00021)
* Citrate cycle, first carbon oxidation, oxaloacetate => 2-oxoglutarate (M00010)
* Citrate cycle, second carbon oxidation, 2-oxoglutarate => oxaloacetate (M00011)
* Glyoxylate cycle (M00012)
* Glycolysis, core module involving three-carbon compounds (M00002)
* PRPP biosynthesis, ribose-5P => PRPP (M00005)
* Glycolysis (Embden-Meyerhof pathway), glucose => pyruvate (M00001)
* Pentose phosphate pathway, non-oxidative phase, fructose-6P => ribose-5P (M00007)
* Entner-Doudoroff pathway, glucose-6P => glyceraldehyde-3P + pyruvate (M00008)
* Phosphate acetyltransferase-acetate kinase pathway, acetyl-CoA => acetate (M00579)
* CAM (Crassulacean acid metabolism), dark (M00168)
* Pyruvate oxidation, pyruvate => acetyl-CoA (M00307)
* CAM (Crassulacean acid metabolism), light (M00169)
